One subsystem of AGORA2 Citrobacter freundii GTC 09479, a genome-scale metabolic model of Citrobacter freundii GTC 09479, version 2.01: 5 reactions and 5 genes.

- 4-Hydroxymethylsalicylate + 2 H+ + NADH + O2 → 4-Hydroxymethylcatechol + CO2 + H2O + NAD+ in the cytosol. salicylate,NADH:oxygen oxidoreductase (EC 1.14.13.1), encoded by WP_003845202.1. MetaNetX MNXR74932.
- 2 H+ + m-Cresotic acid + NADH + O2 → 4-Methylcatechol + CO2 + H2O + NAD+ in the cytosol. salicylate,NADH:oxygen oxidoreductase (EC 1.14.13.1), encoded by WP_003845202.1. MetaNetX MNXR60327.
- 2-Methylnaphthalene + Fumarate → Naphthyl-2-methyl-succinic acid in the cytosol. Spore photoproduct lyase (EC 4.1.99.-), encoded by ribB [WP_003838130.1]. MetaNetX MNXR74911.
- Naphthyl-2-methyl-succinic acid + Succinyl-CoA ⇌ Naphthyl-2-methyl-succinyl-CoA + Succinate in the cytosol. Acetyl-CoA:acetoacetyl-CoA transferase, alpha subunit (EC 2.8.3.8) (EC 2.8.3.-), encoded by (H262_RS12785 or H262_RS22325) and (H262_RS22325 or H262_RS12790). MetaNetX MNXR74912.
- 3-Methylsalicylate + 2 H+ + NADH + O2 → 3-Methylcatechol + CO2 + H2O + NAD+ in the cytosol. salicylate,NADH:oxygen oxidoreductase (EC 1.14.13.1), encoded by WP_003845202.1. MetaNetX MNXR60320.

Subsystem: Naphthalene degradation